L-lysine degradation IV in Stanieria cyanosphaera
Subsystem of Stanieria-Cyanosphaera (paromita98/RECONSTRUCTION-OF-GENOME-SCALE-METABOLIC-MODEL), a genome-scale metabolic model of Stanieria cyanosphaera. It holds 3 reactions and 4 genes.

1. succinyl-CoA:3-hydroxy-3-methylglutarate CoA-transferase (rxn01503_c0), EC 2.8.3.13
   Succinyl-CoA + Meglutol ⇌ Succinate + HMG-CoA  (cytosol)

2. 5-Aminopentanoate:2-oxoglutarate aminotransferase (rxn01631_c0), EC 2.6.1.48
   2-Oxoglutarate + 5-Aminopentanoate ⇌ L-Glutamate + 5-Oxopentanoate  (cytosol)
   Genes: NC_019748_1_2793943_2795184

3. glutarate-semialdehyde:NAD+ oxidoreductase (rxn01729_c0), EC 1.2.1.20
   H2O + NAD + 5-Oxopentanoate ⇌ 2 H+ + NADH + Glutarate  (cytosol)
   Genes: NC_019748_1_2866264_2867790 or NC_019748_1_33212_31812 or NC_019748_1_561529_562899

Genes: NC_019748_1_2793943_2795184, NC_019748_1_2866264_2867790, NC_019748_1_33212_31812, NC_019748_1_561529_562899